EMBL GEMs Faecalibacterium prausnitzii A2 165: Threonine and Lysine Metabolism
Organism: Faecalibacterium prausnitzii A2 165
10 reactions and 11 genes.
The model file names no subsystems; reactions are grouped by the subsystem or pathway that their identifiers have in BiGG, VMH, KEGG or MetaCyc, so a group may be only a fragment of its pathway.

- L-Aspartate + ATP <=> 4-Phospho-L-aspartate + ADP in the cytosol. Aspartate kinase (EC 2.7.2.4), encoded by WP_005933835.1 or WP_005934206.1.
- L-Homoserine + Nicotinamide adenine dinucleotide phosphate <=> L-Aspartate 4-semialdehyde + H+ + Nicotinamide adenine dinucleotide phosphate - reduced in the cytosol. Homoserine dehydrogenase (NADPH) (EC 1.1.1.3), encoded by WP_005933838.1.
- L-Aspartate 4-semialdehyde + Pyruvate => 2,3-Dihydrodipicolinate + H+ + 2 H2O in the cytosol. Dihydrodipicolinate synthase, encoded by WP_005934211.1.
- 2,3-Dihydrodipicolinate + H+ + Nicotinamide adenine dinucleotide phosphate - reduced => Nicotinamide adenine dinucleotide phosphate + 2,3,4,5-Tetrahydrodipicolinate in the cytosol. Dihydrodipicolinate reductase (NADPH) (EC 1.3.1.26), encoded by WP_005934209.1.
- H2O + Succinyl-CoA + 2,3,4,5-Tetrahydrodipicolinate => Coenzyme A + N-Succinyl-2-L-amino-6-oxoheptanedioate in the cytosol. Tetrahydrodipicolinate succinylase (EC 2.3.1.117), no gene assigned.
- 2-Oxoglutarate + N-Succinyl-LL-2,6-diaminoheptanedioate <=> L-Glutamate + N-Succinyl-2-L-amino-6-oxoheptanedioate in the cytosol. Succinyldiaminopimelate transaminase (EC 2.6.1.17), encoded by WP_035393208.1.
- H2O + N-Succinyl-LL-2,6-diaminoheptanedioate => LL-2,6-Diaminoheptanedioate + Succinate in the cytosol. Succinyl-diaminopimelate desuccinylase (EC 3.5.1.18), encoded by WP_005928516.1.
- LL-2,6-Diaminoheptanedioate <=> Meso-2,6-Diaminoheptanedioate in the cytosol. Diaminopimelate epimerase (EC 5.1.1.7), encoded by WP_005932291.1.
- Meso-2,6-Diaminoheptanedioate + H+ => CO2 + L-Lysine in the cytosol. Diaminopimelate decarboxylase (EC 4.1.1.20), encoded by WP_035394396.1.
- H+ + L-Lysine => 1,5-Diaminopentane + CO2 in the cytosol. Lysine decarboxylase (EC 4.1.1.18), encoded by WP_005932630.1 or WP_005932972.1.